Geobacter sulfurreducens KN400 (jmcamza/biotech-strains-gems): Glutamate metabolism
Organism: Geobacter sulfurreducens KN400
4 reactions and 8 genes.
The model file names no subsystems; reactions are grouped by the subsystem or pathway that their identifiers have in BiGG, VMH, KEGG or MetaCyc, so a group may be only a fragment of its pathway.

- ATP + L-Glutamate + Ammonium → ADP + L-Glutamine + H+ + Phosphate in the cytosol. Glutamine synthetase (EC 6.3.1.2), encoded by WP_010942479.1.
- 2-Oxoglutarate + L-Glutamine + H+ + NADH → 2 L-Glutamate + NAD+ in the cytosol. Glutamate synthase  NADH2 (EC 1.4.1.14), encoded by WP_010941891.1 and WP_010941892.1 and WP_010941894.1 and WP_010941895.1 and WP_014551553.1.
- L-Glutamate + H2O + NAD+ → 2-Oxoglutarate + H+ + NADH + Ammonium in the cytosol. Glutamate dehydrogenase  NAD (EC 1.4.1.4), encoded by WP_010942209.1.
- L-Glutamate + H2O + NADP+ ⇌ 2-Oxoglutarate + H+ + NADPH + Ammonium in the cytosol. Glutamate dehydrogenase (NADP) (EC 1.4.1.4), encoded by WP_010941959.1.

Genes: WP_010942479.1, WP_010942209.1, WP_010941959.1, WP_010941891.1, WP_010941892.1, WP_010941894.1, WP_010941895.1, WP_014551553.1